One subsystem of Path2Models BMID000000142379, a genome-scale metabolic model of Pan paniscus: 6 reactions and 5 genes.
The model assigns no subsystems; reactions are grouped by the KEGG pathway of their KEGG reaction, so a group may be only a fragment of its pathway. Arrows are two-way because the pipeline did not curate directions.

1. trans-3-Chloro-2-propene-1-ol:NAD+ oxidoreductase, EC 1.1.1.1
   H(+) + NADH(2-) + trans-3-Chloroallyl aldehyde <-> 3-chloroprop-2-en-1-ol + NAD(+)  (intracellular)
   Genes: ADH5

2. cis-3-chloro-2-propene-1-ol:NAD+ oxidoreductase, EC 1.1.1.1
   H(+) + NADH(2-) + cis-3-Chloroallyl aldehyde <-> cis-3-chloroprop-2-en-1-ol + NAD(+)  (intracellular)
   Genes: ADH5

3. Chloroacetaldehyde:NAD+ oxidoreductase, EC 1.2.1.-, 1.2.1.3
   2 H(+) + NADH(2-) + chloroacetate <-> chloroacetaldehyde + H2O + NAD(+)  (intracellular)
   Genes: ALDH3A2 or ALDH2 or ALDH1B1

4. R05237, EC 1.2.1.3
   H2O + trans-3-Chloroallyl aldehyde <-> 2 H(+) + 3-chloroacrylate  (intracellular)
   Genes: ALDH3A2 or ALDH2 or ALDH1B1

5. R05238, EC 1.2.1.3
   H2O + cis-3-Chloroallyl aldehyde <-> 2 H(+) + cis-3-Chloroacrylic acid  (intracellular)
   Genes: ALDH3A2 or ALDH2 or ALDH1B1

6. ethylene oxide hydrolase, EC 3.3.2.10
   H2O + oxirane <-> ethylene glycol  (intracellular)
   Genes: EPHX2

Subsystem: Chloroalkane and chloroalkene degradation